Pathway: Other glycan degradation - Escherichia coli O104:H4 2011C-3493 (EAEC)
KEGG pathway esl00511
Organism: Escherichia coli O104:H4 2011C-3493 (EAEC) (Prokaryotes > Bacteria > Enterobacteria > Escherichia)
Derived from the reference map by orthology, which does not show that the pathway is active here.
Class: Metabolism > Glycan biosynthesis and metabolism

## Genes
  ebgC (O3K_03570): cryptic beta-D-galactosidase subunit beta [K12112]
  ebgA (O3K_03575): cryptic beta-D-galactosidase subunit alpha [K12111; EC 3.2.1.23]
  lacZ (O3K_19755): beta-D-galactosidase [K01190; EC 3.2.1.23]
